Glutathione metabolism in Pseudomonas aeruginosa
Subsystem of Pseudomonas_aeruginosa_F5677_SEED_model (liaochen1988/Source_code_for_Pseudomonas_Metabolomics_Paper), a genome-scale metabolic model of Pseudomonas aeruginosa. It holds 7 reactions and 17 genes.
The model file names no subsystems; reactions are grouped by the subsystem or pathway that their identifiers have in BiGG, VMH, KEGG or MetaCyc, so a group may be only a fragment of its pathway.

1. gamma-L-Glutamyl-L-cysteine:glycine ligase (ADP-forming) (rxn00351_c0), EC 6.3.2.3
   ATP + Glycine + gamma-Glutamylcysteine => ADP + Phosphate + GSH + H+  (cytosol_0)
   Genes: fig|287.6612.peg.437

2. Glutathione:hydrogen-peroxide oxidoreductase (rxn00205_c0), EC 1.11.1.9
   H2O2 + 2 GSH => 2 H2O + Oxidized glutathione  (cytosol_0)
   Genes: (fig|287.6612.peg.4624 or fig|287.6612.peg.2351 or fig|287.6612.peg.4135) or (fig|287.6612.peg.4624 or fig|287.6612.peg.2351 or fig|287.6612.peg.4135)

3. glutathione:NADP+ oxidoreductase (rxn00086_c0), EC 1.6.4.2, 1.8.1.7
   NADP + 2 GSH <=> NADPH + H+ + Oxidized glutathione  (cytosol_0)
   Genes: fig|287.6612.peg.3310

4. Thiosulfate:thiol sulfurtransferase (rxn06060_c0), EC 2.8.1.3
   2 GSH + H2S2O3 <=> H+ + Sulfite + Oxidized glutathione + H2S  (cytosol_0)
   Genes: fig|287.6612.peg.2210 or fig|287.6612.peg.3270

5. glutathione gamma glutamylaminopeptidase (rxn00350_c0), EC 2.3.2.2, 3.4.19.13
   H2O + GSH <=> L-Glutamate + Cys-Gly  (cytosol_0)
   Genes: fig|287.6612.peg.183 or fig|287.6612.peg.3946 or fig|287.6612.peg.2985 or fig|287.6612.peg.389

6. L-Glutamate:L-cysteine gamma-ligase (ADP-forming) (rxn00646_c0), EC 6.3.2.2
   ATP + L-Glutamate + L-Cysteine => ADP + Phosphate + H+ + gamma-Glutamylcysteine  (cytosol_0)
   Genes: fig|287.6612.peg.5912

7. L cysteinylglycine dipeptidase (rxn00650_c0), EC 3.4.11.1, 3.4.11.2, 3.4.11.23
   H2O + Cys-Gly <=> Glycine + L-Cysteine  (cytosol_0)
   Genes: (fig|287.6612.peg.2443 or fig|287.6612.peg.1837 or fig|287.6612.peg.1447) or fig|287.6612.peg.1202 or fig|287.6612.peg.2080

Genes: fig|287.6612.peg.437, fig|287.6612.peg.5912, fig|287.6612.peg.2443, fig|287.6612.peg.1837, fig|287.6612.peg.1447, fig|287.6612.peg.1202, fig|287.6612.peg.2080, fig|287.6612.peg.4624, fig|287.6612.peg.2351, fig|287.6612.peg.4135, fig|287.6612.peg.183, fig|287.6612.peg.3946, fig|287.6612.peg.2985, fig|287.6612.peg.389, fig|287.6612.peg.3310, fig|287.6612.peg.2210, fig|287.6612.peg.3270